A KEGG organism pathway
Organism: Providencia huaxiensis (Prokaryotes > Bacteria > Enterobacteria > Providencia) (part 8 of 9)
The steps and any description are KEGG's general ones. This genome's genes are matched to them by orthology.

## Further reactions
* UDP-N-acetylmuramoyl-L-alanyl-gamma-D-glutamyl-meso-2,6-diaminopimelate <=> UDP-N-acetylmuramoyl-L-alanyl-D-glutamyl-6-carboxy-L-lysyl-D-alanyl-D-alanine. ATP + UDP-N-acetylmuramoyl-L-alanyl-gamma-D-glutamyl-meso-2,6-diaminopimelate + D-Alanyl-D-alanine <=> ADP + Orthophosphate + UDP-N-acetylmuramoyl-L-alanyl-D-glutamyl-6-carboxy-L-lysyl-D-alanyl-D-alanine (R04617, EC 6.3.2.10). Catalysed by UDP-N-acetylmuramoyl-tripeptide--D-alanyl-D-alanine ligase: murF (CYG50_22565).
* UDP-N-acetylmuramoyl-L-alanyl-D-glutamyl-6-carboxy-L-lysyl-D-alanyl-D-alanine <=> Undecaprenyl-diphospho-N-acetylmuramoyl-L-alanyl-D-glutamyl-meso-2,6-diaminopimeloyl-D-alanyl-D-alanine. UDP-N-acetylmuramoyl-L-alanyl-D-glutamyl-6-carboxy-L-lysyl-D-alanyl-D-alanine + di-trans,poly-cis-Undecaprenyl phosphate <=> UMP + Undecaprenyl-diphospho-N-acetylmuramoyl-L-alanyl-D-glutamyl-meso-2,6-diaminopimeloyl-D-alanyl-D-alanine (R05630, EC 2.7.8.13). Catalysed by phospho-N-acetylmuramoyl-pentapeptide-transferase: mraY (CYG50_22570).
* Undecaprenyl-diphospho-N-acetylmuramoyl-L-alanyl-D-glutamyl-meso-2,6-diaminopimeloyl-D-alanyl-D-alanine <=> Undecaprenyl-diphospho-N-acetylmuramoyl-(N-acetylglucosamine)-L-alanyl-D-glutamyl-meso-2,6-diaminopimeloyl-D-alanyl-D-alanine. Undecaprenyl-diphospho-N-acetylmuramoyl-L-alanyl-D-glutamyl-meso-2,6-diaminopimeloyl-D-alanyl-D-alanine + UDP-N-acetyl-alpha-D-glucosamine <=> Undecaprenyl-diphospho-N-acetylmuramoyl-(N-acetylglucosamine)-L-alanyl-D-glutamyl-meso-2,6-diaminopimeloyl-D-alanyl-D-alanine + UDP (R05032, EC 2.4.1.227). Catalysed by UDP-N-acetylglucosamine--N-acetylmuramyl-(pentapeptide) pyrophosphoryl-undecaprenol N-acetylglucosamine transferase: murG (CYG50_22585).
* UDP-glucose <=> D-Glucose 1-phosphate. UDP-glucose + H2O <=> UMP + D-Glucose 1-phosphate (R00287, EC 3.6.1.9). Catalysed by nucleoside triphosphate diphosphatase: mazG.
* L-Gulonate <=> D-Fructuronate. L-Gulonate + NAD+ <=> D-Fructuronate + NADH + H+ (R10848, EC 1.1.1.380). Catalysed by L-gulonate 5-dehydrogenase: CYG50_16300.
* 3-Dehydro-L-gulonate <=> 3-Dehydro-L-gulonate 6-phosphate. 3-Dehydro-L-gulonate + ATP <=> 3-Dehydro-L-gulonate 6-phosphate + ADP (R07127, EC 2.7.1.53). Catalysed by L-xylulokinase: CYG50_19030.
* L-Xylulose <=> L-Xylulose 5-phosphate. ATP + L-Xylulose <=> ADP + L-Xylulose 5-phosphate (R01901, EC 2.7.1.53). Catalysed by L-xylulokinase: CYG50_19030.
* O-Succinyl-L-homoserine <=> 2-Oxobutanoate. O-Succinyl-L-homoserine + H2O <=> 2-Oxobutanoate + Succinate + Ammonia (R00999, EC 2.5.1.48). Catalysed by cystathionine gamma-synthase: metB.
* O-Succinyl-L-homoserine <=> L-Homocysteine. O-Succinyl-L-homoserine + Hydrogen sulfide <=> L-Homocysteine + Succinate (R01288, EC 2.5.1.48). Catalysed by cystathionine gamma-synthase: metB.
* Indolepyruvate <=> Indole-3-acetaldehyde. Indolepyruvate <=> Indole-3-acetaldehyde + CO2 (R01974, EC 4.1.1.74). Catalysed by indolepyruvate decarboxylase: CYG50_07000, CYG50_21130.
* 3-Indoleacetonitrile <=> Indole-3-acetate. 3-Indoleacetonitrile + 2 H2O <=> Indole-3-acetate + Ammonia (R03093, EC 3.5.5.1). Catalysed by nitrilase: CYG50_13590.
* 4-Hydroxybenzoyl-CoA <=> 4-Hydroxybenzoate. 4-Hydroxybenzoyl-CoA + H2O <=> 4-Hydroxybenzoate + CoA (R01301, EC 3.1.2.23). Catalysed by 4-hydroxybenzoyl-CoA thioesterase: CYG50_13610.
* Phenylacetyl-CoA <=> Phenylacetic acid. Phenylacetyl-CoA + H2O <=> Phenylacetic acid + CoA (R09840, EC 3.1.2.-). Catalysed by acyl-CoA thioesterase: paaI (CYG50_15070).
* 3,4-Dihydroxyphenylacetaldehyde <=> 3,4-Dihydroxyphenylacetate. 3,4-Dihydroxyphenylacetaldehyde + NAD+ + H2O <=> 3,4-Dihydroxyphenylacetate + NADH + H+ (R03300, EC 1.2.1.39). Catalysed by phenylacetaldehyde dehydrogenase: CYG50_13065.
* 3-Hydroxyanthranilate <=> Cinnavalininate. 2 3-Hydroxyanthranilate + 4 Oxygen <=> Cinnavalininate + 2 Superoxide + 2 Hydrogen peroxide + 2 H+ (R02670, EC 1.11.1.6). Catalysed by catalase: CYG50_02805.
* Nicotinate D-ribonucleotide <=> Nicotinate. Nicotinate D-ribonucleotide + Diphosphate + ADP + Orthophosphate <=> Nicotinate + 5-Phospho-alpha-D-ribose 1-diphosphate + ATP + H2O + H+ (R01724, EC 6.3.4.21). Catalysed by nicotinate phosphoribosyltransferase: pncB (CYG50_09300).
* Nicotinate <=> Nicotinamide. Nicotinamide + H2O <=> Nicotinate + Ammonia (R01268, EC 3.5.1.19). Catalysed by nicotinamidase/pyrazinamidase: pncA (CYG50_04670).
* Nicotinate D-ribonucleotide <=> Deamino-NAD+. Deamino-NAD+ + H2O <=> AMP + Nicotinate D-ribonucleotide (R03004, EC 3.6.1.22, 3.6.1.9). Catalysed by NAD+ diphosphatase: nudC (CYG50_14080); nucleoside triphosphate diphosphatase: mazG.
* Nicotinate D-ribonucleotide <=> Nicotinate D-ribonucleoside. Nicotinate D-ribonucleotide + H2O <=> Nicotinate D-ribonucleoside + Orthophosphate (R03346, EC 3.1.3.5). Catalysed by 5'-nucleotidase: CYG50_03295; 5'/3'-nucleotidase: surE; 5'-nucleotidase / UDP-sugar diphosphatase: CYG50_21585.
* Nicotinate D-ribonucleoside <=> Nicotinate. Nicotinate D-ribonucleoside + Orthophosphate <=> Nicotinate + alpha-D-Ribose 1-phosphate + H+ (R02295, EC 2.4.2.1). Catalysed by purine-nucleoside phosphorylase: CYG50_16375; purine-nucleoside phosphorylase: deoD.
* NAD+ <=> NADP+. ATP + NAD+ <=> ADP + NADP+ (R00104, EC 2.7.1.23). Catalysed by NAD+ kinase: nadK (CYG50_01740).
* NAD+ <=> NADP+. NADPH + NAD+ <=> NADP+ + NADH (R00112, EC 1.6.1.1). Catalysed by NAD(P) transhydrogenase: CYG50_17205.
* NAD+ <=> Nicotinamide. NAD+ + Histone N6-acetyl-L-lysine + H2O <=> Nicotinamide + Histone-L-lysine + O-Acetyl-ADP-ribose + H+ (R10633, EC 2.3.1.286). Catalysed by NAD-dependent protein deacetylase/lipoamidase: cobB (CYG50_03340).
* NAD+ <=> Nicotinamide. NAD+ + Protein N6-acetyl-L-lysine + H2O <=> Nicotinamide + Protein lysine + O-Acetyl-ADP-ribose + H+ (R10634, EC 2.3.1.286). Catalysed by NAD-dependent protein deacetylase/lipoamidase: cobB.
* NAD+ <=> NADP+. NADPH + NAD+ + H+ <=> NADP+ + NADH + H+ (R13176, EC 7.1.1.1). Catalysed by proton-translocating NAD(P)+ transhydrogenase subunit alpha: pntA (CYG50_06105); proton-translocating NAD(P)+ transhydrogenase subunit beta: pntB (CYG50_06100).
* dGDP <=> dGTP. dGTP + Pyruvate <=> dGDP + Phosphoenolpyruvate (R01858, EC 2.7.1.40). Catalysed by pyruvate kinase: pyk, pykF.
* dGDP <=> dGMP. ATP + dGMP <=> ADP + dGDP (R02090, EC 2.7.4.8). Catalysed by guanylate kinase: CYG50_14665.
* dCDP <=> dCMP. ATP + dCMP <=> ADP + dCDP (R01665, EC 2.7.4.25). Catalysed by CMP/dCMP kinase: CYG50_09420.
* L-Galactonate <=> D-Tagaturonate. L-Galactonate + NAD+ <=> D-Tagaturonate + NADH + H+ (R12146, EC 1.1.1.414). Catalysed by L-galactonate 5-dehydrogenase: CYG50_02035.
* L-Alanine <=> D-Alanine (R00401, EC 5.1.1.1). Catalysed by alanine racemase: alr (CYG50_04640), alr (CYG50_13370).
* Formate <=> CO2. Formate + NAD+ <=> H+ + CO2 + NADH (R00519, EC 1.17.1.9). Catalysed by formate dehydrogenase major subunit: fdnG (CYG50_16240); formate dehydrogenase iron-sulfur subunit: fdxH (CYG50_16245); formate dehydrogenase subunit gamma: fdoI (CYG50_16250).
* Formyl-CoA <=> Oxalyl-CoA. Oxalyl-CoA <=> Formyl-CoA + CO2 (R01908, EC 4.1.1.8). Catalysed by oxalyl-CoA decarboxylase: CYG50_16260.
* Formyl-CoA + Oxalate <=> Oxalyl-CoA + Formate. Formyl-CoA + Oxalate <=> Formate + Oxalyl-CoA (R07290, EC 2.8.3.16). Catalysed by formyl-CoA transferase: frc (CYG50_16255), frc (CYG50_16270).
* L-Arginine <=> D-Arginine (R00567, EC 5.1.1.10). Catalysed by amino-acid racemase: CYG50_07180; amino-acid racemase: CYG50_04445.
* D-Arginine <=> 5-Guanidino-2-oxopentanoate. D-Arginine + 2-Oxo acid <=> 5-Guanidino-2-oxopentanoate + D-Amino acid (R02924, EC 2.6.1.21). Catalysed by D-alanine transaminase: CYG50_02970.
* Indole <=> L-Tryptophan. L-Tryptophan + H2O <=> Indole + Pyruvate + Ammonia (R00673, EC 4.1.99.1). Catalysed by tryptophanase: CYG50_19680.
* Indole <=> L-Tryptophan. L-Serine + Indole <=> L-Tryptophan + H2O (R00674, EC 4.2.1.20). Catalysed by tryptophan synthase alpha chain: trpA; tryptophan synthase beta chain: trpB.
* Pyridoxal phosphate <=> Pyridoxamine phosphate. Pyridoxamine phosphate + H2O + Oxygen <=> Pyridoxal phosphate + Ammonia + Hydrogen peroxide (R00277, EC 1.4.3.5). Catalysed by pyridoxamine 5'-phosphate oxidase: pdxH.
* Pyridoxamine phosphate <=> Pyridoxamine. ATP + Pyridoxamine <=> ADP + Pyridoxamine phosphate (R02493, EC 2.7.1.35). Catalysed by pyridoxine kinase: pdxK, pdxY.
* D-Gluconic acid <=> 6-Phospho-D-gluconate. ATP + D-Gluconic acid <=> ADP + 6-Phospho-D-gluconate (R01737, EC 2.7.1.12). Catalysed by gluconokinase: gntK (CYG50_13835).
* 2-Dehydro-3-deoxy-D-gluconate <=> (4S)-4,6-Dihydroxy-2,5-dioxohexanoate. 2-Dehydro-3-deoxy-D-gluconate + NAD+ <=> (4S)-4,6-Dihydroxy-2,5-dioxohexanoate + NADH + H+ (R01542, EC 1.1.1.127). Catalysed by 2-dehydro-3-deoxy-D-gluconate 5-dehydrogenase: kduD (CYG50_14240).
* O-Phospho-L-serine <=> L-Cysteine. O-Phospho-L-serine + Hydrogen sulfide <=> L-Cysteine + Orthophosphate (R07274, EC 2.5.1.47). Catalysed by cysteine synthase: cysK.
* Thiamine <=> Thiamin monophosphate. ATP + Thiamine <=> ADP + Thiamin monophosphate (R02134, EC 2.7.1.89). Catalysed by thiamine kinase: CYG50_03280.
* Thymine <=> Thymidine. Thymidine + Orthophosphate <=> Thymine + 2-Deoxy-D-ribose 1-phosphate (R01570, EC 2.4.2.4). Catalysed by thymidine phosphorylase: deoA (CYG50_12525).
* Thymidine <=> dTMP. ATP + Thymidine <=> ADP + dTMP (R01567, EC 2.7.1.21). Catalysed by thymidine kinase: CYG50_04740.
* dTTP <=> dTMP. dTTP + H2O <=> dTMP + Diphosphate (R11323, EC 3.6.1.9, 3.6.1.-). Catalysed by nucleoside triphosphate diphosphatase: mazG; nucleoside triphosphate pyrophosphatase: CYG50_19760.
* dTMP <=> Thymine. dTMP + H2O <=> Thymine + 2-Deoxy-D-ribose 1-phosphate (R12956, EC 3.2.2.10). Catalysed by pyrimidine/purine-5'-nucleotide nucleosidase: CYG50_20700.
* Thymidine <=> dTMP. dTMP + H2O <=> Thymidine + Orthophosphate (R01569, EC 3.1.3.5, 3.1.3.89). Catalysed by 5'-nucleotidase: CYG50_03295; 5'/3'-nucleotidase: surE; 5'-deoxynucleotidase: CYG50_02685; 5'-nucleotidase / UDP-sugar diphosphatase: CYG50_21585.
* 7,8-Diaminononanoate <=> 8-Amino-7-(carboxyamino)nonanoate. 7,8-Diaminononanoate + CO2 <=> 8-Amino-7-(carboxyamino)nonanoate (R12933, EC 6.3.3.3). Catalysed by dethiobiotin synthetase: bioD.
* 3-Hydroxypimeloyl-CoA <=> 3-Oxopimeloyl-CoA. 3-Hydroxypimeloyl-CoA + NAD+ <=> 3-Oxopimeloyl-CoA + NADH + H+ (R05305, EC 1.1.1.35). Catalysed by 3-hydroxyacyl-CoA dehydrogenase / enoyl-CoA hydratase / 3-hydroxybutyryl-CoA epimerase: fadJ; 3-hydroxyacyl-CoA dehydrogenase / enoyl-CoA hydratase / 3-hydroxybutyryl-CoA epimerase / enoyl-CoA isomerase: fadB.
* 3-Oxopimeloyl-CoA <=> Glutaryl-CoA. 3-Oxopimeloyl-CoA + CoA <=> Glutaryl-CoA + Acetyl-CoA (R05586, EC 2.3.1.16). Catalysed by acetyl-CoA acyltransferase: fadI, fadA.
* Biotin <=> Biotinyl-5'-AMP. ATP + Biotin <=> Diphosphate + Biotinyl-5'-AMP (R01074, EC 6.3.4.15). Catalysed by BirA family transcriptional regulator, biotin operon repressor / biotin---[acetyl-CoA-carboxylase] ligase: birA (CYG50_17270).
* Biotinyl-5'-AMP <=> Holo-[carboxylase]. Biotinyl-5'-AMP + Apo-[carboxylase] <=> AMP + Holo-[carboxylase] (R05145, EC 6.3.4.15). Catalysed by BirA family transcriptional regulator, biotin operon repressor / biotin---[acetyl-CoA-carboxylase] ligase: birA.
* Urea <=> HCO3-. Urea + 2 H2O <=> HCO3- + 2 Ammonia (R13420, EC 3.5.1.5). Catalysed by urease subunit alpha: ureC (CYG50_20235); urease subunit beta: CYG50_20240; urease subunit gamma: CYG50_20245.
* HCO3- <=> CO2. HCO3- + H+ <=> CO2 + H2O (R10092, EC 4.2.1.1). Catalysed by carbonic anhydrase: CYG50_21340.
* S-Adenosyl-L-homocysteine <=> S-Inosyl-L-homocysteine. S-Adenosyl-L-homocysteine + H2O <=> S-Inosyl-L-homocysteine + Ammonia (R00193, EC 3.5.4.28). Catalysed by 5-methylthioadenosine/S-adenosylhomocysteine deaminase: CYG50_12280.
* Tetrahydrobiopterin <=> 7,8-Dihydrobiopterin. Tetrahydrobiopterin + NADP+ <=> 7,8-Dihydrobiopterin + NADPH + H+ (R11765, EC 1.5.1.3). Catalysed by dihydrofolate reductase: folA.
* O-Acetyl-L-serine <=> S-Sulfo-L-cysteine. O-Acetyl-L-serine + Thiosulfate <=> S-Sulfo-L-cysteine + Acetate (R03132, EC 2.5.1.144). Catalysed by S-sulfo-L-cysteine synthase (O-acetyl-L-serine-dependent): cysM (CYG50_02200).
* Galactosylceramide <=> Sulfatide. Sulfatide + H2O <=> Galactosylceramide + Sulfate (R04856, EC 3.1.6.1). Catalysed by arylsulfatase: CYG50_14185.
* Reduced FMN <=> Prenylated FMNH2. Dimethylallyl phosphate + Reduced FMN <=> Prenylated FMNH2 + Orthophosphate (R11225, EC 2.5.1.129). Catalysed by flavin prenyltransferase: CYG50_02615.
* 2-Hydroxyhepta-2,4-dienedioate <=> 2,4-Dihydroxyhept-2-enedioate. 2-Hydroxyhepta-2,4-dienedioate + H2O <=> 2,4-Dihydroxyhept-2-enedioate (R06897, EC 4.2.1.-). Catalysed by 2-oxo-hept-3-ene-1,7-dioate hydratase: hpaH (CYG50_11500).
* 2-Oxohept-3-enedioate <=> 2,4-Dihydroxyhept-2-enedioate. 2-Oxohept-3-enedioate + H2O <=> 2,4-Dihydroxyhept-2-enedioate (R04132, EC 4.2.1.-). Catalysed by 2-oxo-hept-3-ene-1,7-dioate hydratase: hpaH.
* S-(Hydroxymethyl)glutathione <=> S-Formylglutathione. S-(Hydroxymethyl)glutathione + NAD+ <=> S-Formylglutathione + NADH + H+ (R06983, EC 1.1.1.284). Catalysed by S-(hydroxymethyl)glutathione dehydrogenase / alcohol dehydrogenase: CYG50_01510.
* S-Formylglutathione <=> Formate. S-Formylglutathione + H2O <=> Formate + Glutathione (R00527, EC 3.1.2.12). Catalysed by S-formylglutathione hydrolase: fghA (CYG50_01515).
* Trimethylamine <=> Trimethylamine N-oxide. Trimethylamine + 2 Ferricytochrome c + H2O <=> Trimethylamine N-oxide + 2 Ferrocytochrome c + 2 H+ (R02560, EC 1.7.2.3). Catalysed by trimethylamine-N-oxide reductase (cytochrome c): torA (CYG50_22040).
* D-Galactaro-1,4-lactone <=> 5-Dehydro-4-deoxy-D-glucarate (R10847, EC 5.5.1.27). Catalysed by D-galactarolactone cycloisomerase: CYG50_05295.
* Molybdoenzyme molybdenum cofactor <=> Guanylyl molybdenum cofactor. Molybdoenzyme molybdenum cofactor + GTP <=> Guanylyl molybdenum cofactor + Diphosphate (R11581, EC 2.7.7.77). Catalysed by molybdenum cofactor guanylyltransferase: mobA (CYG50_14505).
* Molybdoenzyme molybdenum cofactor <=> Cytidylyl molybdenum cofactor. Molybdoenzyme molybdenum cofactor + CTP <=> Cytidylyl molybdenum cofactor + Diphosphate (R11582, EC 2.7.7.76). Catalysed by molybdenum cofactor cytidylyltransferase: CYG50_21120.
* 5-Oxoproline <=> L-Glutamate. ATP + 5-Oxoproline + 2 H2O <=> ADP + Orthophosphate + L-Glutamate (R00251, EC 3.5.2.9). Catalysed by 5-oxoprolinase (ATP-hydrolysing) subunit A: CYG50_02910.
* Propanoate <=> Propanoyl-CoA. ATP + Propanoate + CoA <=> AMP + Diphosphate + Propanoyl-CoA (R00925, EC 6.2.1.1). Catalysed by acetyl-CoA synthetase: acs.
* Propanoate <=> Propanoyl-CoA. Acetyl-CoA + Propanoate <=> Acetate + Propanoyl-CoA (R00928, EC 2.8.3.1). Catalysed by propionate CoA-transferase: CYG50_18790.
* Propanoate <=> Propanoyl phosphate. ATP + Propanoate <=> ADP + Propanoyl phosphate (R01353, EC 2.7.2.1). Catalysed by acetate kinase: CYG50_02655.
* D-Galactosamine 6-phosphate <=> D-Tagatose 6-phosphate. D-Galactosamine 6-phosphate + H2O <=> D-Tagatose 6-phosphate + Ammonia (R08365, EC 3.5.99.-). Catalysed by D-galactosamine 6-phosphate deaminase/isomerase: CYG50_14205.
* D-Tagatose 6-phosphate <=> D-Tagatose 1,6-bisphosphate. D-Tagatose 6-phosphate + ATP <=> D-Tagatose 1,6-bisphosphate + ADP (R03236, EC 2.7.1.11). Catalysed by 6-phosphofructokinase 1: pfkA.
* D-Tagatose 1,6-bisphosphate <=> D-Glyceraldehyde 3-phosphate. D-Tagatose 1,6-bisphosphate <=> Glycerone phosphate + D-Glyceraldehyde 3-phosphate (R01069, EC 4.1.2.40). Catalysed by tagatose 1,6-diphosphate aldolase GatY/KbaY: CYG50_14175; D-tagatose-1,6-bisphosphate aldolase subunit GatZ/KbaZ: kbaZ (CYG50_14200).
* D-Tagatose 6-phosphate <=> D-Tagatose 1,6-bisphosphate. CTP + D-Tagatose 6-phosphate <=> CDP + D-Tagatose 1,6-bisphosphate (R03237, EC 2.7.1.11). Catalysed by 6-phosphofructokinase 1: pfkA.
* D-Tagatose 6-phosphate <=> D-Tagatose 1,6-bisphosphate. UTP + D-Tagatose 6-phosphate <=> UDP + D-Tagatose 1,6-bisphosphate (R03238, EC 2.7.1.11). Catalysed by 6-phosphofructokinase 1: pfkA.
* D-Tagatose 6-phosphate <=> D-Tagatose 1,6-bisphosphate. ITP + D-Tagatose 6-phosphate <=> IDP + D-Tagatose 1,6-bisphosphate (R03239, EC 2.7.1.11). Catalysed by 6-phosphofructokinase 1: pfkA.
* myo-Inositol 4-phosphate <=> myo-Inositol. myo-Inositol 4-phosphate + H2O <=> myo-Inositol + Orthophosphate (R01186, EC 3.1.3.25). Catalysed by myo-inositol-1(or 4)-monophosphatase: suhB.
* Glycerone <=> Glycerone phosphate. Phosphoenolpyruvate + Glycerone <=> Pyruvate + Glycerone phosphate (R01012, EC 2.7.1.121). Catalysed by phosphoenolpyruvate---glycerone phosphotransferase subunit DhaK: CYG50_08025; phosphoenolpyruvate---glycerone phosphotransferase subunit DhaL: dhaL (CYG50_08020).
* Putrescine <=> N-Acetylputrescine. Acetyl-CoA + Putrescine <=> CoA + N-Acetylputrescine (R01154, EC 2.3.1.57). Catalysed by diamine N-acetyltransferase: speG (CYG50_03890), CYG50_12165, CYG50_21875, CYG50_22000.
* 3,4-Dihydroxymandelaldehyde <=> 3,4-Dihydroxyphenylethyleneglycol. 3,4-Dihydroxyphenylethyleneglycol + NAD+ <=> 3,4-Dihydroxymandelaldehyde + NADH + H+ (R04880, EC 1.1.1.1). Catalysed by S-(hydroxymethyl)glutathione dehydrogenase / alcohol dehydrogenase: CYG50_01510; acetaldehyde dehydrogenase / alcohol dehydrogenase: adhE.
* Creatinine <=> N-Methylhydantoin. Creatinine + H2O <=> N-Methylhydantoin + Ammonia (R02922, EC 3.5.4.21). Catalysed by cytosine/creatinine deaminase: CYG50_22070.
* L-Glutamate 5-semialdehyde <=> L-Glutamate. L-Glutamate 5-semialdehyde + NAD+ + H2O <=> L-Glutamate + NADH + H+ (R00245, EC 1.2.1.88). Catalysed by RHH-type transcriptional regulator, proline utilization regulon repressor / proline dehydrogenase / delta 1-pyrroline-5-carboxylate dehydrogenase: putA.
* 3'-Phosphoadenylyl sulfate <=> Adenylyl sulfate. 3'-Phosphoadenylyl sulfate + H2O <=> Adenylyl sulfate + Orthophosphate (R00508, EC 3.1.3.7). Catalysed by 3'(2'), 5'-bisphosphate nucleotidase: cysQ (CYG50_18010).
* sn-Glycerol 3-phosphate <=> Glycerone phosphate. sn-Glycerol 3-phosphate + NAD+ <=> Glycerone phosphate + NADH + H+ (R00842, EC 1.1.1.94). Catalysed by glycerol-3-phosphate dehydrogenase (NAD(P)+): gpsA (CYG50_16570).
* sn-Glycerol 3-phosphate <=> Glycerone phosphate. sn-Glycerol 3-phosphate + NADP+ <=> Glycerone phosphate + NADPH + H+ (R00844, EC 1.1.1.94). Catalysed by glycerol-3-phosphate dehydrogenase (NAD(P)+): gpsA.
* sn-Glycerol 3-phosphate <=> Glycerol. ATP + Glycerol <=> ADP + sn-Glycerol 3-phosphate (R00847, EC 2.7.1.30). Catalysed by glycerol kinase: glpK (CYG50_17060), CYG50_21550.
* sn-Glycerol 3-phosphate <=> Glycerone phosphate. sn-Glycerol 3-phosphate + FAD <=> Glycerone phosphate + FADH2 (R00848, EC 1.1.5.3). Catalysed by glycerol-3-phosphate dehydrogenase: CYG50_14970, glpA (CYG50_19495), CYG50_21555; glycerol-3-phosphate dehydrogenase subunit B: glpB (CYG50_19500); glycerol-3-phosphate dehydrogenase subunit C: glpC (CYG50_19505).
* sn-Glycerol 3-phosphate <=> 1-Acyl-sn-glycerol 3-phosphate. Acyl phosphate + sn-Glycerol 3-phosphate <=> 1-Acyl-sn-glycerol 3-phosphate + Orthophosphate (R12241, EC 2.3.1.275). Catalysed by acyl phosphate:glycerol-3-phosphate acyltransferase: plsY (CYG50_20385).
* 1-Organyl-2-lyso-sn-glycero-3-phosphocholine <=> 1-Radyl-2-acyl-sn-glycero-3-phosphocholine. 1-Radyl-2-acyl-sn-glycero-3-phosphocholine + H2O <=> 1-Organyl-2-lyso-sn-glycero-3-phosphocholine + Carboxylate (R07387, EC 3.1.1.4). Catalysed by phospholipase A1/A2: pldA.
* 1,2-Diacyl-sn-glycerol <=> Phosphatidate. ATP + 1,2-Diacyl-sn-glycerol <=> ADP + Phosphatidate (R02240, EC 2.7.1.107). Catalysed by diacylglycerol kinase (ATP): CYG50_13930.
* N-Acetyl-D-glucosamine 6-phosphate <=> D-Glucosamine 6-phosphate. N-Acetyl-D-glucosamine 6-phosphate + H2O <=> D-Glucosamine 6-phosphate + Acetate (R02059, EC 3.5.1.25). Catalysed by N-acetylglucosamine-6-phosphate deacetylase: nagA (CYG50_10420).
* N-Acetyl-D-glucosamine 6-phosphate <=> N-Acetylmuramic acid 6-phosphate. (R)-Lactate + N-Acetyl-D-glucosamine 6-phosphate <=> N-Acetylmuramic acid 6-phosphate + H2O (R08555, EC 4.2.1.126). Catalysed by N-acetylmuramic acid 6-phosphate etherase: murQ (CYG50_09945), murQ (CYG50_14410).
* 5-Dehydro-4-deoxy-D-glucuronate <=> (4S)-4,6-Dihydroxy-2,5-dioxohexanoate (R04383, EC 5.3.1.17). Catalysed by 4-deoxy-L-threo-5-hexosulose-uronate ketol-isomerase: kduI (CYG50_14235).
* 4-Deoxy-L-threo-hex-4-enopyranuronate <=> 5-Dehydro-4-deoxy-D-glucuronate (R13196, EC 4.2.99.25). Catalysed by unsaturated pyranuronate lyase: CYG50_05285.
* CDP-diacylglycerol <=> Phosphatidylglycerophosphate. CDP-diacylglycerol + sn-Glycerol 3-phosphate <=> CMP + Phosphatidylglycerophosphate (R01801, EC 2.7.8.5). Catalysed by CDP-diacylglycerol---glycerol-3-phosphate 3-phosphatidyltransferase: pgsA (CYG50_08230).
* Phosphatidylglycerophosphate <=> Phosphatidylglycerol. Phosphatidylglycerophosphate + H2O <=> Phosphatidylglycerol + Orthophosphate (R02029, EC 3.1.3.27). Catalysed by phosphatidylglycerophosphatase A: pgpA (CYG50_12035); phosphatidylglycerophosphatase B: CYG50_04950.
* Cardiolipin <=> Phosphatidylglycerol. 2 Phosphatidylglycerol <=> Cardiolipin + Glycerol (R07390, EC 2.7.8.-). Catalysed by cardiolipin synthase A/B: cls (CYG50_04790).
* D-Glucose 6-phosphate <=> D-Fructose 6-phosphate (R00771, EC 5.3.1.9). Catalysed by glucose-6-phosphate isomerase: CYG50_13950.
* D-Ornithine <=> 5-Amino-2-oxopentanoic acid. D-Ornithine + 2-Oxo acid <=> 5-Amino-2-oxopentanoic acid + D-Amino acid (R02459, EC 2.6.1.21). Catalysed by D-alanine transaminase: CYG50_02970.
* Glutathione <=> Cys-Gly. Glutathione + H2O <=> Cys-Gly + L-Glutamate (R00494, EC 3.4.19.13). Catalysed by gamma-glutamyltranspeptidase / glutathione hydrolase: ggt (CYG50_12100).
* Cys-Gly <=> Glycine + L-Cysteine. Cys-Gly + H2O <=> L-Cysteine + Glycine (R00899, EC 3.4.11.1, 3.4.11.2, 3.4.11.23, 3.4.13.-). Catalysed by leucyl aminopeptidase: pepA (CYG50_18465); aminopeptidase N: pepN (CYG50_09295); dipeptidase D: pepD (CYG50_10945); PepB aminopeptidase: pepB (CYG50_02090).
* Glutathione <=> (5-L-Glutamyl)-L-amino acid. Glutathione + L-Amino acid <=> Cys-Gly + (5-L-Glutamyl)-L-amino acid (R01262, EC 2.3.2.2). Catalysed by gamma-glutamyltranspeptidase / glutathione hydrolase: ggt.
* Glutathione <=> R-S-Glutathione. RX + Glutathione <=> Halide + R-S-Glutathione (R03522, EC 2.5.1.18). Catalysed by glutathione S-transferase: gstA (CYG50_07315), CYG50_09750, CYG50_12805, CYG50_14540, CYG50_22365.
* R-S-Glutathione <=> R-S-Cysteinylglycine. R-S-Glutathione + H2O <=> R-S-Cysteinylglycine + L-Glutamate (R03916, EC 2.3.2.2). Catalysed by gamma-glutamyltranspeptidase / glutathione hydrolase: ggt.
* R-S-Cysteinylglycine <=> S-Substituted L-cysteine. R-S-Cysteinylglycine + H2O <=> S-Substituted L-cysteine + Glycine (R04951, EC 3.4.11.1, 3.4.11.2, 3.4.11.23, 3.4.13.-). Catalysed by leucyl aminopeptidase: pepA; aminopeptidase N: pepN; dipeptidase D: pepD; PepB aminopeptidase: pepB.
* Glutathione disulfide <=> Glutathione. 2 Glutathione + NADP+ <=> Glutathione disulfide + NADPH + H+ (R00115, EC 1.8.1.7). Catalysed by glutathione reductase (NADPH): gorA (CYG50_14545).
* Glutathione disulfide <=> Glutathione. Hydrogen peroxide + 2 Glutathione <=> Glutathione disulfide + 2 H2O (R00274, EC 1.11.1.9). Catalysed by glutathione peroxidase: CYG50_04435.
* Tetrathionate <=> Thiosulfate. Tetrathionate + 2 e- <=> 2 Thiosulfate (R10150). Catalysed by tetrathionate reductase subunit A: ttrA (CYG50_09010); tetrathionate reductase subunit B: ttrB (CYG50_09020); tetrathionate reductase subunit C: ttrC (CYG50_09015).
* Nitroalkane <=> Nitrite. Ethylnitronate + Oxygen + Reduced FMN <=> Acetaldehyde + Nitrite + FMN + H2O (R00025, EC 1.13.12.16). Catalysed by nitronate monooxygenase: CYG50_14565.
* Pyridoxal <=> Pyridoxal phosphate. Pyridoxal phosphate + H2O <=> Pyridoxal + Orthophosphate (R00173, EC 3.1.3.74). Catalysed by pyridoxal phosphatase: CYG50_10155; sugar-phosphatase / pyridoxal phosphatase: yigL.
* (R)-Malate <=> Pyruvate. (R)-Malate + NAD+ <=> Pyruvate + CO2 + NADH + H+ (R00215, EC 1.1.1.83). Catalysed by tartrate dehydrogenase/decarboxylase / D-malate dehydrogenase: CYG50_12965.
* 4-Hydroxy-2-oxoglutarate <=> Glyoxylate. 4-Hydroxy-2-oxoglutarate <=> Pyruvate + Glyoxylate (R00470, EC 4.1.3.42). Catalysed by 2-dehydro-3-deoxyphosphogluconate aldolase / (4S)-4-hydroxy-2-oxoglutarate aldolase: CYG50_08435, CYG50_14000.
* L-Asparagine <=> L-Aspartate. ATP + L-Aspartate + Ammonia <=> AMP + Diphosphate + L-Asparagine (R00483, EC 6.3.1.1). Catalysed by aspartate--ammonia ligase: CYG50_15925.
* L-Asparagine <=> L-Aspartate. L-Asparagine + H2O <=> L-Aspartate + Ammonia (R00485, EC 3.5.1.1). Catalysed by L-asparaginase: ansA (CYG50_04675), ansB (CYG50_09490).
* Nitrile <=> Ammonia. Nitrile + 2 H2O <=> Carboxylate + Ammonia (R00540, EC 3.5.5.1). Catalysed by nitrilase: CYG50_13590.
* ITP <=> IDP. ITP + H2O <=> IDP + Orthophosphate (R00719, EC 3.6.1.73). Catalysed by inosine/xanthosine triphosphatase: yjjX (CYG50_12415).
* ITP <=> IMP. ITP + H2O <=> IMP + Diphosphate (R00720, EC 3.6.1.66). Catalysed by XTP/dITP diphosphohydrolase: rdgB; nucleoside triphosphate diphosphatase: mazG.
* ITP <=> IDP. ATP + IDP <=> ADP + ITP (R00722, EC 2.7.4.6). Catalysed by nucleoside-diphosphate kinase: CYG50_02110.
* Ethanol <=> Acetaldehyde. Ethanol + NAD+ <=> Acetaldehyde + NADH + H+ (R00754, EC 1.1.1.1). Catalysed by S-(hydroxymethyl)glutathione dehydrogenase / alcohol dehydrogenase: CYG50_01510; acetaldehyde dehydrogenase / alcohol dehydrogenase: adhE.
* Mannitol <=> D-Fructose. Mannitol + NAD+ <=> D-Fructose + NADH + H+ (R00868, EC 1.1.1.11). Catalysed by D-arabinitol 4-dehydrogenase: CYG50_08000.
* D-Ribose <=> D-Ribose 5-phosphate. ATP + D-Ribose <=> ADP + D-Ribose 5-phosphate (R01051, EC 2.7.1.15). Catalysed by ribokinase: rbsK (CYG50_15890).
* ADP-ribose <=> D-Ribose 5-phosphate. ADP-ribose + H2O <=> AMP + D-Ribose 5-phosphate (R01054, EC 3.6.1.13, 3.6.1.-). Catalysed by ADP-ribose diphosphatase: CYG50_20460; ADP compounds hydrolase: nudE (CYG50_15655).
* Butanal <=> Butanoyl-CoA. Butanal + CoA + NAD+ <=> Butanoyl-CoA + NADH + H+ (R01172, EC 1.2.1.10). Catalysed by acetaldehyde dehydrogenase (acetylating): CYG50_19270; acetaldehyde dehydrogenase / alcohol dehydrogenase: adhE.
* O-Acetyl-L-homoserine <=> L-Homocysteine. O-Acetyl-L-homoserine + Hydrogen sulfide <=> L-Homocysteine + Acetate (R01287, EC 2.5.1.49). Catalysed by O-acetylhomoserine (thiol)-lyase: CYG50_13710.
* 5-Methylcytosine <=> Thymine. 5-Methylcytosine + H2O <=> Thymine + Ammonia (R01411, EC 3.5.4.1). Catalysed by cytosine/creatinine deaminase: CYG50_22070.
* 2-Dehydro-3-deoxy-D-xylonate <=> Pyruvate. 2-Dehydro-3-deoxy-D-xylonate <=> Pyruvate + Glycolaldehyde (R01782, EC 4.1.2.28). Catalysed by 2-dehydro-3-deoxy-D-pentonate aldolase: CYG50_09510.
* Cob(I)alamin <=> Cobamide coenzyme. ATP + Cob(I)alamin <=> Triphosphate + Cobamide coenzyme (R01492, EC 2.5.1.17). Catalysed by cob(I)alamin adenosyltransferase: cobO.
* Deoxycytidine <=> dCMP. dCMP + H2O <=> Deoxycytidine + Orthophosphate (R01664, EC 3.1.3.5, 3.1.3.89). Catalysed by 5'-nucleotidase: CYG50_03295; 5'/3'-nucleotidase: surE; 5'-deoxynucleotidase: CYG50_02685; 5'-nucleotidase / UDP-sugar diphosphatase: CYG50_21585.

Name of this pathway: Metabolic pathways - Providencia huaxiensis
KEGG pathway prq01100
